Cardiolipin Biosynthesis CL(i-12:0/15:0/i-18:0/i-20:0) (SMP0679852)

Organism: Rattus norvegicus
Category: Metabolite Pathway / Metabolic
Propagated by homology from SMP0232576

Description:
Cardiolipin (CL) is an important component of the inner mitochondrial membrane where it constitutes about 20% of the total lipid composition. It is essential for the optimal function of numerous enzymes that are involved in mitochondrial energy metabolism (Wikipedia). Cardiolipin biosynthesis occurs mainly in the mitochondria, but there also exists an alternative synthesis route for CDP-diacylglycerol that takes place in the endoplasmic reticulum. This second route may supplement this pathway. All membrane-localized enzymes are coloured dark green in the image. First, dihydroxyacetone phosphate (or glycerone phosphate) from glycolysis is used by the cytosolic enzyme glycerol-3-phosphate dehydrogenase [NAD(+)] to synthesize sn-glycerol 3-phosphate. Second, the mitochondrial outer membrane enzyme glycerol-3-phosphate acyltransferase esterifies an acyl-group to the sn-1 position of sn-glycerol 3-phosphate to form 1-acyl-sn-glycerol 3-phosphate (lysophosphatidic acid or LPA). Third, the enzyme 1-acyl-sn-glycerol-3-phosphate acyltransferase converts LPA into phosphatidic acid (PA or 1,2-diacyl-sn-glycerol 3-phosphate) by esterifying an acyl-group to the sn-2 position of the glycerol backbone. PA is then transferred to the inner mitochondrial membrane to continue cardiolipin synthesis. Fourth, magnesium-dependent phosphatidate cytidylyltransferase catalyzes the conversion of PA into CDP-diacylglycerol. Fifth, CDP-diacylglycerol--glycerol-3-phosphate 3-phosphatidyltransferase synthesizes phosphatidylglycerophosphate (PGP). Sixth, phosphatidylglycerophosphatase and protein-tyrosine phosphatase dephosphorylates PGP to form phosphatidylglycerol (PG). Last, cardiolipin synthase catalyzes the synthesis of cardiolipin by transferring a phosphatidyl group from a second CDP-diacylglycerol to PG. It requires a divalent metal cation cofactor.

References:
PMID 15057822, PMID 22673903, PMID 15489334, PMID 15632090